One subsystem of 2702.168 (emmamglass/ProbioticsAndWomensHealth), a genome-scale metabolic model of Gardnerella vaginalis: 10 reactions and 12 genes.
The model file names no subsystems; reactions are grouped by the subsystem or pathway that their identifiers have in BiGG, VMH, KEGG or MetaCyc, so a group may be only a fragment of its pathway.
The model names genes by KEGG entries, such as gvg:HMPREF0421_20795. These are probably homologs, not this organism's own genes.

reaction | equation | compartment | EC | gene rule | PMID
L-O-Phosphoserine phosphohydrolase | phosphoserine + H2O => L-Serine + Phosphate | cytosol | 3.1.3.3 | gvg:HMPREF0421_20795 | -
L-Serine Ammonia-Lyase | L-Serine => NH3 + Pyruvate | cytosol | 4.2.1.13, 4.3.1.17, 4.3.1.19 | gvg:HMPREF0421_20456 | -
Homoserine Dehydrogenase | L-Homoserine + NAD <=> L-Aspartate4-semialdehyde + NADH + H+ | cytosol | 1.1.1.3 | gvg:HMPREF0421_20315 | -
Homoserine Dehydrogenase | NADP + L-Homoserine <=> NADPH + H+ + L-Aspartate4-semialdehyde | cytosol | 1.1.1.3 | gvg:HMPREF0421_20315 | -
Aspartate-Semialdehyde Dehydrogenase | NADPH + H+ + 4-Phospho-L-aspartate <=> NADP + Phosphate + L-Aspartate4-semialdehyde | cytosol | 1.2.1.11 | kci:CKCE_0405 or gvg:HMPREF0421_20040 | -
Aspartate Kinase | ATP + L-Aspartate <=> 4-Phospho-L-aspartate + ADP | cytosol | 2.7.2.4 | gvg:HMPREF0421_20042 or blo:BL0493 | -
ATP:L-homoserine O-phosphotransferase | ATP + L-Homoserine => O-Phospho-L-homoserine + ADP + H+ | cytosol | 2.7.1.39 | gvg:HMPREF0421_20316 or gvh:HMPREF9231_1047 | -
O-Phospho-L-homoserine phospho-lyase (adding water) | H2O + O-Phospho-L-homoserine => L-Threonine + Phosphate | cytosol | 4.2.3.1, 4.2.99.2 | gvh:HMPREF9231_0704 | -
R09800 | Ectoine + H2O <=> (2S)-2-acetamido-4-aminobutanoate | cytosol | 3.5.4.44 | rsq:Rsph17025_3177 | -
Creatine amidinohydrolase | Creatine + H2O => Urea + Sarcosine | cytosol | 3.5.3.3 | bph:Bphy_6284 | -

Genes: gvg:HMPREF0421_20795, gvg:HMPREF0421_20315, gvg:HMPREF0421_20042, blo:BL0493, gvg:HMPREF0421_20316, gvh:HMPREF9231_1047, kci:CKCE_0405, gvg:HMPREF0421_20040, rsq:Rsph17025_3177, gvg:HMPREF0421_20456, gvh:HMPREF9231_0704, bph:Bphy_6284

Subsystem: Glycine, serine and threonine metabolism